Pathway: Pentose and glucuronate interconversions - Helicobacter pylori oki102
KEGG pathway hpyb00040
Organism: Helicobacter pylori oki102 (Prokaryotes > Bacteria > Campylobacterota > Helicobacter)
The steps and any description are KEGG's general ones. This genome's genes are matched to them by orthology.
Class: Metabolism > Carbohydrate metabolism

Reactions
* D-Glucose 1-phosphate => UDP-glucose. UTP + D-Glucose 1-phosphate <=> Diphosphate + UDP-glucose (R00289, EC 2.7.7.9). Catalysed by UTP--glucose-1-phosphate uridylyltransferase: HPOKI102_03780.
* D-Ribulose 5-phosphate <=> D-Xylulose 5-phosphate (R01529, EC 5.1.3.1). Catalysed by ribulose-phosphate 3-epimerase: HPOKI102_07850.
* D-Ribulose 1-phosphate <=> Glycerone phosphate + Glycolaldehyde (R12696, EC 4.1.2.17). Catalysed by L-fuculose-phosphate aldolase: HPOKI102_00860.
